One subsystem of AGORA2 Escherichia coli JB1 95, a genome-scale metabolic model of Escherichia coli JB1 95, version 2.01: 23 reactions and 21 genes.

1. Carbamoyl-Phosphate Synthase (Glutamine-Hydrolysing), EC 6.3.5.5
   2 ATP + L-glutamine + H2O + Bicarbonate => 2 ADP + Carbamoyl phosphate + L-glutamate + 2 H+ + phosphate  (cytosol)
   Genes: 869682.4.4688_4.peg or 869682.4.4689_1.peg

2. aspartate carbamoyltransferase, EC 2.1.3.2
   L-aspartate + Carbamoyl phosphate => N-Carbamoyl-L-aspartate + H+ + phosphate  (cytosol)
   Genes: 869682.4.2090_5.peg

3. Dihydroorotase, EC 3.5.2.3
   (S)-dihydroorotate + H2O <=> N-Carbamoyl-L-aspartate + H+  (cytosol)
   Genes: 869682.4.104_6.peg

4. CTP Synthase (Glutamine), EC 6.3.4.2
   ATP + L-glutamine + H2O + UTP => ADP + CTP + L-glutamate + 2 H+ + phosphate  (cytosol)
   Genes: 869682.4.3226_19.peg

5. dihydoorotic acid dehydrogenase (quinone8), EC 1.3.5.2
   (S)-dihydroorotate + Ubiquinone-8 => Orotate + Ubiquinol-8  (cytosol)
   Genes: 869682.4.2323_12.peg

6. Orotidine-5-phosphate pyrophosphate phosphoribosyltransferase, EC 2.4.2.10
   Orotate + 5-Phospho-alpha-D-ribose 1-diphosphate => Orotidine 5-phosphate + Diphosphate  (cytosol)
   Genes: 869682.4.5490_13.peg

7. Orotidine-5-Phosphate Decarboxylase, EC 4.1.1.23
   H+ + Orotidine 5-phosphate => CO2 + UMP  (cytosol)
   Genes: 869682.4.377_14.peg

8. dihydroorotic acid (menaquinone-8), EC 1.3.5.2
   (S)-dihydroorotate + Menaquinone 8 => Menaquinol 8 + Orotate  (cytosol)
   Genes: 869682.4.2323_12.peg

9. Uridine Kinase (ATP:Uridine), EC 2.7.1.213, 2.7.1.48
   ATP + Uridine => ADP + H+ + UMP  (cytosol)
   Genes: ECJB195_RS06540 or WP_001369718.1 or (WP_001426848.1 or ECJB195_RS10675)

10. cytidine kinase (dCTP:Cytidine), EC 2.7.1.48
   Cytidine + dCTP => CMP + dCDP + H+  (cytosol)
   Genes: ECJB195_RS06540 or (ECJB195_RS10675 or WP_001426848.1)

11. cytidine kinase (dUTP:Cytidine), EC 2.7.1.48
   Cytidine + dUTP => CMP + dUDP + H+  (cytosol)
   Genes: ECJB195_RS06540 or (ECJB195_RS10675 or WP_001426848.1)

12. cytidine kinase (dATP:Cytidine), EC 2.7.1.48
   Cytidine + dATP => CMP + dADP + H+  (cytosol)
   Genes: ECJB195_RS06540 or (WP_001426848.1 or ECJB195_RS10675)

13. cytidine kinase (dGTP:Cytidine), EC 2.7.1.48
   Cytidine + dGTP => CMP + dGDP + H+  (cytosol)
   Genes: ECJB195_RS06540 or (ECJB195_RS10675 or WP_001426848.1)

14. cytidine kinase (dTTP:Cytidine), EC 2.7.1.48
   Cytidine + dTTP => CMP + dTDP + H+  (cytosol)
   Genes: ECJB195_RS06540 or (WP_001426848.1 or ECJB195_RS10675)

15. uridine kinase (GTP:Uridine), EC 2.7.1.48
   GTP + Uridine => GDP + H+ + UMP  (cytosol)
   Genes: ECJB195_RS06540 or WP_001369718.1 or (ECJB195_RS10675 or WP_001426848.1)

16. uridine kinase (ITP:Uridine), EC 2.7.1.48
   ITP(3-) + Uridine => H+ + IDP(3-) + UMP  (cytosol)
   Genes: ECJB195_RS06540 or WP_001369718.1 or (WP_001426848.1 or ECJB195_RS10675)

17. uridine kinase (UTP:Uridine), EC 2.7.1.48
   Uridine + UTP => H+ + UDP + UMP  (cytosol)
   Genes: ECJB195_RS06540 or (WP_001426848.1 or ECJB195_RS10675)

18. uridine kinase (dCTP:Uridine), EC 2.7.1.48
   dCTP + Uridine => dCDP + H+ + UMP  (cytosol)
   Genes: ECJB195_RS06540 or (WP_001426848.1 or ECJB195_RS10675)

19. uridine kinase (dUTP:Uridine), EC 2.7.1.48
   dUTP + Uridine => dUDP + H+ + UMP  (cytosol)
   Genes: ECJB195_RS06540 or (ECJB195_RS10675 or WP_001426848.1)

20. uridine kinase (dATP:Uridine), EC 2.7.1.48
   dATP + Uridine => dADP + H+ + UMP  (cytosol)
   Genes: ECJB195_RS06540 or (WP_001426848.1 or ECJB195_RS10675)

21. uridine kinase (dGTP:Uridine), EC 2.7.1.48
   dGTP + Uridine => dGDP + H+ + UMP  (cytosol)
   Genes: ECJB195_RS06540 or (ECJB195_RS10675 or WP_001426848.1)

22. uridine kinase (dTTP:Uridine), EC 2.7.1.48
   dTTP + Uridine => dTDP + H+ + UMP  (cytosol)
   Genes: ECJB195_RS06540 or (ECJB195_RS10675 or WP_001426848.1)

23. yUMP synthetase, EC 4.2.1.70
   alpha-D-Ribose 5-phosphate + uracil <=> H2O + Pseudouridine 5-phosphate  (cytosol)
   Genes: (ECJB195_RS12465 and ECJB195_RS17500) or (ECJB195_RS22865 and ECJB195_RS05890 and ECJB195_RS23845 and ECJB195_RS07085 and ECJB195_RS03935 and (WP_000846343.1 or ECJB195_RS25220))

Genes: 869682.4.2090_5.peg, 869682.4.4688_4.peg, 869682.4.4689_1.peg, 869682.4.3226_19.peg, 869682.4.2323_12.peg, 869682.4.104_6.peg, 869682.4.377_14.peg, 869682.4.5490_13.peg, ECJB195_RS06540, WP_001369718.1, WP_001426848.1, ECJB195_RS10675, ECJB195_RS12465, ECJB195_RS17500, ECJB195_RS22865, ECJB195_RS05890, ECJB195_RS23845, ECJB195_RS07085, ECJB195_RS03935, WP_000846343.1, ECJB195_RS25220

Subsystem: Pyrimidine synthesis